One subsystem of Male whole body metabolic reconstruction, Harvetta. (Digital-Metabolic-Twin-Centre/gpuGEM), a genome-scale metabolic model of Homo sapiens: 1912 reactions and 110 genes (part 3 of 8).

reaction | equation | compartment | EC | gene rule | PMID
"UMP Kinase (UTP), Nuclear" | Uridine triphosphate + Uridine 5'-monophosphate <=> 2 Uridine 5'-diphosphate | nucleus | - | CMPK1 | -
"UMP Kinase (CTP), Nuclear" | Cytidine triphosphate + Uridine 5'-monophosphate <=> CDP + Uridine 5'-diphosphate | nucleus | - | CMPK1 | -
"Nucleoside-Diphosphate Kinase (ATP:CDP), Nuclear" | ATP + CDP <=> Cytidine triphosphate + ADP | nucleus | 2.7.4.6 | (NME2 and NME1) or (NME1 and NME2) | -
"Cytidylate Kinase (dCMP, CTP), Nuclear" | Cytidine triphosphate + dCMP <=> CDP + dCDP | nucleus | - | CMPK1 | -
"Nucleoside-Diphosphate Kinase (ATP:dCDP), Nuclear" | ATP + dCDP <=> dCTP + ADP | nucleus | 2.7.4.6 | (NME2 and NME1) or (NME1 and NME2) | -
"UMP Kinase (dCTP), Nuclear" | dCTP + Uridine 5'-monophosphate <=> dCDP + Uridine 5'-diphosphate | nucleus | - | CMPK1 | -
"Cytidylate Kinase (dCMP, dGTP), Nuclear" | dGTP + dCMP <=> dCDP + dGDP | nucleus | - | CMPK1 | -
"UMP Kinase (dGTP), Nuclear" | Uridine 5'-monophosphate + dGTP <=> Uridine 5'-diphosphate + dGDP | nucleus | - | CMPK1 | -
"UMP Kinase, Nuclear" | ATP + Uridine 5'-monophosphate <=> Uridine 5'-diphosphate + ADP | nucleus | 2.7.4.14, 2.7.4.22, 2.7.4.4 | CMPK1 | -
ATP:Deoxyguanosine 5-Phosphotransferase | ATP + Deoxyguanosine => Hydrogen Ion + ADP + 2'-Deoxyguanosine 5'-monophosphate | cytosol | 2.7.1.113 | DGUOK | -
Adenylate Kinase | ATP + AMP <=> 2 ADP | cytosol | 2.7.4.3 | AK4 or AK4 or AK2 or AK2 or AK2 or AK4 | -
"3', 5'-Bisphosphate Nucleotidase" | H2O + "Adenosine 3',5'-diphosphate" => Phosphate + AMP | cytosol | 3.1.3.7, 3.1.3.97 | BPNT1 | -
Nucleoside-Diphosphate Kinase (ATP:dTDP) | ATP + dTDP <=> ADP + Thymidine 5'-triphosphate | cytosol | 2.7.4.6 | NME4 | -
Nucleoside-Diphosphate Kinase (ATP:IDP) | ATP + IDP <=> ADP + Inosine triphosphate | cytosol | 2.7.4.6 | (NME2 and NME1) or (NME1 and NME2) | -
Purine-Nucleoside Phosphorylase (Adenosine) | Phosphate + Adenosine <=> Adenine + Ribose 1-phosphate | cytosol | 2.4.2.1 | PNP | -
Thymidine Kinase (ATP:Thymidine) | ATP + Thymidine => Hydrogen Ion + ADP + 5-Thymidylic acid | cytosol | 2.7.1.145, 2.7.1.21 | TK2 | -
Adenosine Kinase | ATP + Adenosine => Hydrogen Ion + ADP + AMP | cytosol | 2.7.1.20, 2.7.1.74 | - | -
Thymidylate Synthase | "5,10-Methylene-THF" + dUMP => Dihydrofolic acid + 5-Thymidylic acid | cytosol | 2.1.1.45 | TYMS | -
"Adenylate Kinase, Mitochondrial" | ATP + AMP <=> 2 ADP | mitochondrion | 2.7.4.3 | AK4 or AK4 or AK2 or AK2 or AK2 or AK4 | -
Adenylate Cyclase | ATP => Pyrophosphate + Cyclic AMP | cytosol | 4.6.1.1 | ADCY6 or ADCY10 or ADCY3 or ADCY6 or ADCY8 or ADCY2 or ADCY7 or ADCY1 or ADCY4 or ADCY9 or ADCY5 | -
"3', 5'-Cyclic-Nucleotide Phosphodiesterase" | H2O + Cyclic AMP => Hydrogen Ion + AMP | cytosol | 3.1.4.17, 3.1.4.53 | PDE3A or PDE4B or PDE8A or PDE1B or PDE7A or PDE4C or PDE7A or PDE1C or PDE4D or PDE1A or PDE3B or PDE8A or PDE10A or PDE8A or PDE3B or PDE4A or PDE2A or PDE1A or PDE8A or PDE8A or PDE7B or PDE11A or PDE8B | -
Adenosine Monophosphate Deaminase | H2O + Hydrogen Ion + AMP => Ammonia + Inosinic acid | cytosol | 3.5.4.17, 3.5.4.6 | AMPD2 or AMPD1 or AMPD2 or AMPD3 or AMPD2 | -
Adenylosuccinate Synthase | L-Aspartic acid + Guanosine triphosphate + Inosinic acid => 2 Hydrogen Ion + Phosphate + Guanosine diphosphate + Adenylsuccinic acid | cytosol | 6.3.4.4 | ADSS2 or ADSS1 or ADSS1 | -
Adenylosuccinate Lyase | Adenylsuccinic acid => AMP + Fumaric acid | cytosol | 4.3.2.2 | ADSL or ADSL | -
Guanylate Kinase (GMP:ATP) | ATP + Guanosine monophosphate <=> ADP + Guanosine diphosphate | cytosol | 2.7.4.8 | GUK1 | -
Nucleoside-Diphosphate Kinase (ATP:GDP) | ATP + Guanosine diphosphate <=> ADP + Guanosine triphosphate | cytosol | 2.7.4.6 | (NME3) or (NME2 and NME1) or (NME6) or (NME7) or (NME7) or (NME2 and NME1) | -
Guanylate Cyclase | Guanosine triphosphate => Cyclic GMP + Pyrophosphate | cytosol | 4.6.1.1, 4.6.1.2 | (GUCY1A2 and GUCY1B1) or NPR2 or (GUCY1A1 and GUCY1B2) or GUCY2F or NPR2 or GUCY2C or NPR1 or (GUCY1A2 and GUCY1B2) or GUCY2D or (GUCY1A1 and GUCY1B1) | -
"3', 5'-Cyclic-Nucleotide Phosphodiesterase" | H2O + Cyclic GMP => Hydrogen Ion + Guanosine monophosphate | cytosol | 3.1.4.17, 3.1.4.35 | (PDE3A) or (PDE6C) or (PDE9A) or (PDE11A) or (PDE9A) or (PDE1A) or (PDE9A) or (PDE9A) or (PDE5A) or (PDE10A) or (PDE9A) or (PDE6A and PDE6B and PDE6H) or (PDE3B) or (PDE9A) or (PDE9A) or (PDE1C) or (PDE1A) or (PDE2A) or (PDE9A) or (PDE1B) or (PDE9A) or (PDE9A) or (PDE9A) or (PDE5A) or (PDE9A) or (PDE9A) or (PDE9A) or (PDE9A) or (PDE3B) or (PDE5A) or (PDE9A) or (PDE6A and PDE6C and PDE6B and PDE6D and PDE6G) or (PDE9A) | -
Sulfate Adenylyltransferase | Hydrogen Ion + ATP + Sulfate => Pyrophosphate + Adenosine phosphosulfate | cytosol | 2.7.7.4 | PAPSS2 or PAPSS1 | -
Adenylyl-Sulfate Kinase | ATP + Adenosine phosphosulfate => Hydrogen Ion + ADP + Phosphoadenosine phosphosulfate | cytosol | 2.7.1.25 | PAPSS2 or PAPSS1 | -
Thioredoxin Reductase (NADPH) | Hydrogen Ion + NADPH + Oxidized Thioredoxin => NADP + Reduced Thioredoxin | cytosol | 1.6.4.5, 1.8.1.9 | TXNRD1 or TXNRD1 or TXNRD1 or TXNRD1 | -
2-Deoxyadenosine 5-Diphosphate:Oxidized-Thioredoxin 2-Oxidoreductase | H2O + dGTP + Oxidized Thioredoxin <=> Guanosine triphosphate + Reduced Thioredoxin | cytosol | 1.17.4.1 | RRM2B and RRM1 and RRM2 | -
2-Deoxyadenosine 5-Diphosphate:Oxidized-Thioredoxin 2-Oxidoreductase | H2O + dCTP + Oxidized Thioredoxin <=> Cytidine triphosphate + Reduced Thioredoxin | cytosol | 1.17.4.1 | RRM2B and RRM1 and RRM2 | -
Cytidylate Kinase (dCMP) | Cytidine triphosphate + dCMP <=> CDP + dCDP | cytosol | 2.7.4.14 | CMPK1 | -
"Cytidylate Kinase (CMP, dGTP)" | Cytidine monophosphate + dGTP <=> CDP + dGDP | cytosol | - | CMPK1 | -
"Cytidylate Kinase (CMP, CTP)" | Cytidine monophosphate + Cytidine triphosphate <=> 2 CDP | cytosol | 2.7.4.14 | CMPK1 | -
"Cytidylate Kinase (dCMP, dGTP)" | dGTP + dCMP <=> dGDP + dCDP | cytosol | - | CMPK1 | -
UMP Kinase (dCTP) | dCTP + Uridine 5'-monophosphate <=> Uridine 5'-diphosphate + dCDP | cytosol | - | CMPK1 | -
UMP Kinase (dATP) | Deoxyadenosine triphosphate + Uridine 5'-monophosphate <=> Uridine 5'-diphosphate + dADP | cytosol | - | CMPK1 | -
Adenylate Kinase (D Form) | Deoxyadenosine monophosphate + Deoxyadenosine triphosphate <=> 2 dADP | cytosol | - | AK5 or AK5 | -
ATP:AMP Phosphotransferase Ec:2.7.4.11 | ATP + Deoxyadenosine monophosphate <=> ADP + dADP | cytosol | 2.7.4.11 | AK2 or AK1 or AK7 or AK5 or AK4 or 100507855.1 | -
Ribonucleoside-Diphosphate Reductase (UDP) | Uridine 5'-diphosphate + Reduced Thioredoxin => H2O + dUDP + Oxidized Thioredoxin | cytosol | 1.17.4.1 | (RRM1 and RRM2) or RRM2B | -
DUTP:Cytidine 5-Phosphotransferase | Cytidine + Deoxyuridine triphosphate <=> Hydrogen Ion + Cytidine monophosphate + dUDP | cytosol | 2.7.1.48 | UCK1 or UCK2 | -
DUTP:Uridine 5-Phosphotransferase | Uridine + Deoxyuridine triphosphate <=> Hydrogen Ion + dUDP + Uridine 5'-monophosphate | cytosol | 2.7.1.48 | UCK1 or UCK2 or UCKL1 | -
Nucleoside-Diphosphate Kinase (ATP:dUDP) | ATP + dUDP <=> ADP + Deoxyuridine triphosphate | cytosol | 2.7.4.6 | NME4 or NME6 | -
2-Deoxyadenosine 5-Diphosphate:Oxidized-Thioredoxin 2-Oxidoreductase | H2O + Deoxyuridine triphosphate + Oxidized Thioredoxin <=> Uridine triphosphate + Reduced Thioredoxin | cytosol | 1.17.4.1 | RRM2B and RRM1 and RRM2 | -
Ribonucleoside-Diphosphate Reductase (ADP) | ADP + Reduced Thioredoxin => H2O + dADP + Oxidized Thioredoxin | cytosol | 1.17.4.1 | (RRM1 and RRM2) or RRM2B | -
Ribonucleoside-Diphosphate Reductase (GDP) | Guanosine diphosphate + Reduced Thioredoxin => H2O + dGDP + Oxidized Thioredoxin | cytosol | 1.17.4.1 | (RRM1 and RRM2) or RRM2B | -
Deoxyguanylate Kinase (dGMP:ATP) | ATP + 2'-Deoxyguanosine 5'-monophosphate <=> ADP + dGDP | cytosol | 2.7.4.12, 2.7.4.13, 2.7.4.8 | GUK1 | -
CTP Synthase (NH3) | Ammonia + ATP + Uridine triphosphate => 2 Hydrogen Ion + ADP + Phosphate + Cytidine triphosphate | cytosol | 6.3.4.2 | CTPS1 or CTPS2 | -
Xanthine:NAD+ Oxidoreductase | H2O + NAD + Hypoxanthine <=> Hydrogen Ion + NADH + Xanthine | cytosol | 1.17.1.4 | XDH | -
ATP:dUMP Phosphotransferase | ATP + dUMP <=> ADP + dUDP | cytosol | 3.2.1.18 | - | -
UMP Kinase | ATP + Uridine 5'-monophosphate <=> ADP + Uridine 5'-diphosphate | cytosol | 2.7.4.14, 2.7.4.22, 2.7.4.4 | CMPK1 | -
IMP Dehydrogenase | H2O + NAD + Inosinic acid => Hydrogen Ion + NADH + Xanthylic acid | cytosol | 1.1.1.205 | IMPDH1 or IMPDH2 or IMPDH1 | -
GMP Synthase | H2O + ATP + L-Glutamine + Xanthylic acid => 2 Hydrogen Ion + L-Glutamic acid + AMP + Pyrophosphate + Guanosine monophosphate | cytosol | 6.3.5.2 | GMPS | -
"Adenosine Kinase, Mitochondrial" | ATP + Adenosine => Hydrogen Ion + ADP + AMP | mitochondrion | 2.7.1.20, 2.7.1.74 | - | -
"Deoxycytidine Kinase, Mitochondrial (ATP)" | ATP + Deoxycytidine <=> Hydrogen Ion + ADP + dCMP | mitochondrion | 2.7.1.145, 2.7.1.213, 2.7.1.74 | - | -
ATP Diphosphohydrolase | 2 H2O + ATP => 2 Hydrogen Ion + 2 Phosphate + AMP | extracellular space | 3.6.1.5 | ENTPD2 or ENTPD2 or ENTPD1 or ENTPD3 or ENTPD6 or ENTPD5 | -
"Cytidine Kinase (ATP), Mitochondrial" | ATP + Cytidine => Hydrogen Ion + ADP + Cytidine monophosphate | mitochondrion | 2.7.1.213, 2.7.1.48 | - | -
"Cytidylate Kinase (CMP), Mitochondrial" | ATP + Cytidine monophosphate <=> ADP + CDP | mitochondrion | 2.7.4.14, 2.7.4.25 | CMPK2 | -
"Nucleoside-Diphosphate Kinase (ATP:CDP), Mitochondrial" | ATP + CDP <=> ADP + Cytidine triphosphate | mitochondrion | 2.7.4.6 | NME4 or NME6 | -
"Deoxycytidine Deaminase, Nuclear" | H2O + Hydrogen Ion + Deoxycytidine => Ammonia + Deoxyuridine | nucleus | 3.5.4.5 | AICDA | -
"Nucleoside-Diphosphatase (UDP), Endoplasmic Reticulum" | H2O + Uridine 5'-diphosphate => Hydrogen Ion + Phosphate + Uridine 5'-monophosphate | endoplasmic reticulum | 3.6.1.5, 3.6.1.6 | CANT1 or ENTPD5 or ENTPD4 | -
"Nucleoside-Diphosphatase (UDP), Golgi Apparatus" | Uridine 5'-diphosphate + H2O => Hydrogen Ion + Phosphate + Uridine 5'-monophosphate | Golgi apparatus | 3.6.1.5, 3.6.1.6 | ENTPD4 | -
"Nucleoside-Diphosphatase (UTP), Extracellular" | H2O + Uridine triphosphate => Hydrogen Ion + Phosphate + Uridine 5'-diphosphate | extracellular space | 3.6.1.15, 3.6.1.39, 3.6.1.5 | CANT1 or ENTPD1 or ENTPD8 or ENTPD3 | -
"Nucleoside-Diphosphatase (UDP), Extracellular" | H2O + Uridine 5'-diphosphate => Hydrogen Ion + Phosphate + Uridine 5'-monophosphate | extracellular space | 3.6.1.5, 3.6.1.6 | CANT1 or ENTPD1 or ENTPD8 or ENTPD3 | -
"5'-Nucleotidase (UMP), Extracellular" | H2O + Uridine 5'-monophosphate => Phosphate + Uridine | extracellular space | 3.1.3.5 | NT5E | -
"5'-Nucleotidase (AMP), Extracellular" | H2O + AMP => Adenosine + Phosphate | extracellular space | 3.1.3.5 | NT5E or NT5C | -
Thymidine Kinase (ATP:Thymidine) | ATP + Thymidine => Hydrogen Ion + ADP + 5-Thymidylic acid | mitochondrion | 2.7.1.145, 2.7.1.21 | TK2 | -
Hypoxanthine:Oxygen Oxidoreductase | H2O + Oxygen + Hypoxanthine => Hydrogen peroxide + Xanthine | cytosol | 1.17.3.2 | XDH | -
Adenylate Kinase | ATP + AMP <=> 2 ADP | cytosol | 2.7.4.3 | AK4 or AK4 or AK2 or AK2 or AK2 or AK4 | -
"3', 5'-Bisphosphate Nucleotidase" | H2O + "Adenosine 3',5'-diphosphate" => Phosphate + AMP | cytosol | 3.1.3.7, 3.1.3.97 | BPNT1 | -
Deoxyuridine Phosphorylase | Phosphate + Deoxyuridine <=> Deoxyribose 1-phosphate + Uracil | cytosol | 2.4.2.1, 2.4.2.2, 2.4.2.3, 2.4.2.4 | PNP or UPP2 | -
Nucleoside-Diphosphate Kinase (ATP:IDP) | ATP + IDP <=> ADP + Inosine triphosphate | cytosol | 2.7.4.6 | (NME2 and NME1) or (NME1 and NME2) | -
5'-Nucleotidase (AMP) | H2O + AMP => Phosphate + Adenosine | cytosol | 3.1.3.5 | NT5E or NT5C | -
Adenosine Kinase | ATP + Adenosine => Hydrogen Ion + ADP + AMP | cytosol | 2.7.1.20, 2.7.1.74 | - | -
ADPribose Diphosphatase | H2O + Adenosine diphosphate ribose => 2 Hydrogen Ion + AMP + D-Ribose 5-phosphate | cytosol | 3.6.1.13 | NUDT5 | -
Thymidylate Synthase | "5,10-Methylene-THF" + dUMP => Dihydrofolic acid + 5-Thymidylic acid | cytosol | 2.1.1.45 | TYMS | -
DTMP Kinase | ATP + 5-Thymidylic acid => ADP + dTDP | cytosol | 2.7.4.12, 2.7.4.13, 2.7.4.9 | DTYMK | -
Nucleoside-Diphosphate Kinase (ATP:dTDP) | ATP + dTDP <=> ADP + Thymidine 5'-triphosphate | cytosol | 2.7.4.6 | NME4 | -
"Adenylate Kinase, Mitochondrial" | ATP + AMP <=> 2 ADP | mitochondrion | 2.7.4.3 | AK4 or AK4 or AK2 or AK2 or AK2 or AK4 | -
Adentylate Kinase (GTP) | AMP + Guanosine triphosphate <=> ADP + Guanosine diphosphate | cytosol | 2.7.4.10, 2.7.4.4 | AK5 or AK5 | -
Cytidylate Kinase (CMP) (GTP) | Guanosine triphosphate + Cytidine monophosphate <=> Guanosine diphosphate + CDP | cytosol | - | AK5 or AK5 | -
"Cytidylate Kinase (CMP, dGTP)" | Cytidine monophosphate + dGTP <=> CDP + dGDP | cytosol | - | CMPK1 | -
UMP Kinase (CTP) | Cytidine triphosphate + Uridine 5'-monophosphate <=> Uridine 5'-diphosphate + CDP | cytosol | - | CMPK1 | -
UMP Kinase (dGTP) | dGTP + Uridine 5'-monophosphate <=> Uridine 5'-diphosphate + dGDP | cytosol | - | CMPK1 | -
"Cytidylate Kinase (dCMP, dGTP)" | dGTP + dCMP <=> dGDP + dCDP | cytosol | - | CMPK1 | -
"Cytidylate Kinase (dCMP, dATP)" | Deoxyadenosine triphosphate + dCMP <=> dADP + dCDP | cytosol | - | CMPK1 | -
Adenylate Kinase (D Form) | Deoxyadenosine monophosphate + Deoxyadenosine triphosphate <=> 2 dADP | cytosol | - | AK5 or AK5 | -
Nucleoside-Diphosphate Kinase (ATP:dADP) | ATP + dADP <=> ADP + Deoxyadenosine triphosphate | cytosol | 2.7.4.6 | NME4 or NME6 | -
ATP:AMP Phosphotransferase Ec:2.7.4.11 | ATP + Deoxyadenosine monophosphate <=> ADP + dADP | cytosol | 2.7.4.11 | AK2 or AK1 or AK7 or AK5 or AK4 or 100507855.1 | -
Nucleoside-Diphosphate Kinase (ATP:dCDP) | ATP + dCDP <=> ADP + dCTP | cytosol | 2.7.4.6 | NME4 | -
Deoxyguanylate Kinase (dGMP:ATP) | ATP + 2'-Deoxyguanosine 5'-monophosphate <=> ADP + dGDP | cytosol | 2.7.4.12, 2.7.4.13, 2.7.4.8 | GUK1 | -
Nucleoside-Diphosphate Kinase (ATP:UDP) | ATP + Uridine 5'-diphosphate <=> ADP + Uridine triphosphate | cytosol | 2.7.4.6 | (NME2 and NME1) or (NME1 and NME2) | -
2-Deoxyadenosine 5-Diphosphate:Oxidized-Thioredoxin 2-Oxidoreductase | H2O + Deoxyuridine triphosphate + Oxidized Thioredoxin <=> Uridine triphosphate + Reduced Thioredoxin | cytosol | 1.17.4.1 | RRM2B and RRM1 and RRM2 | -
Ribonucleoside-Diphosphate Reductase (ADP) | ADP + Reduced Thioredoxin => H2O + dADP + Oxidized Thioredoxin | cytosol | 1.17.4.1 | (RRM1 and RRM2) or RRM2B | -
Thioredoxin Reductase (NADPH) | Hydrogen Ion + NADPH + Oxidized Thioredoxin => NADP + Reduced Thioredoxin | cytosol | 1.6.4.5, 1.8.1.9 | TXNRD1 or TXNRD1 or TXNRD1 or TXNRD1 | -
Ribonucleoside-Diphosphate Reductase (UDP) | Uridine 5'-diphosphate + Reduced Thioredoxin => H2O + dUDP + Oxidized Thioredoxin | cytosol | 1.17.4.1 | (RRM1 and RRM2) or RRM2B | -
DUTP:Uridine 5-Phosphotransferase | Uridine + Deoxyuridine triphosphate <=> Hydrogen Ion + dUDP + Uridine 5'-monophosphate | cytosol | 2.7.1.48 | UCK1 or UCK2 or UCKL1 | -
Nucleoside-Diphosphate Kinase (ATP:dUDP) | ATP + dUDP <=> ADP + Deoxyuridine triphosphate | cytosol | 2.7.4.6 | NME4 or NME6 | -
ATP:dUMP Phosphotransferase | ATP + dUMP <=> ADP + dUDP | cytosol | 3.2.1.18 | - | -
Sulfate Adenylyltransferase | Hydrogen Ion + ATP + Sulfate => Pyrophosphate + Adenosine phosphosulfate | cytosol | 2.7.7.4 | PAPSS2 or PAPSS1 | -
Adenylyl-Sulfate Kinase | ATP + Adenosine phosphosulfate => Hydrogen Ion + ADP + Phosphoadenosine phosphosulfate | cytosol | 2.7.1.25 | PAPSS2 or PAPSS1 | -
UMP Kinase (UTP) | Uridine triphosphate + Uridine 5'-monophosphate <=> 2 Uridine 5'-diphosphate | cytosol | - | CMPK1 | -
CTP Synthase (NH3) | Ammonia + ATP + Uridine triphosphate => 2 Hydrogen Ion + ADP + Phosphate + Cytidine triphosphate | cytosol | 6.3.4.2 | CTPS1 or CTPS2 | -
Guanylate Kinase (GMP:ATP) | ATP + Guanosine monophosphate <=> ADP + Guanosine diphosphate | cytosol | 2.7.4.8 | GUK1 | -
Adentylate Kinase (GTP) | AMP + Guanosine triphosphate <=> ADP + Guanosine diphosphate | mitochondrion | 2.7.4.10, 2.7.4.4 | AK3 | -
Adenylate Cyclase | ATP => Pyrophosphate + Cyclic AMP | cytosol | 4.6.1.1 | ADCY6 or ADCY10 or ADCY3 or ADCY6 or ADCY8 or ADCY2 or ADCY7 or ADCY1 or ADCY4 or ADCY9 or ADCY5 | -
"3', 5'-Cyclic-Nucleotide Phosphodiesterase" | H2O + Cyclic AMP => Hydrogen Ion + AMP | cytosol | 3.1.4.17, 3.1.4.53 | PDE3A or PDE4B or PDE8A or PDE1B or PDE7A or PDE4C or PDE7A or PDE1C or PDE4D or PDE1A or PDE3B or PDE8A or PDE10A or PDE8A or PDE3B or PDE4A or PDE2A or PDE1A or PDE8A or PDE8A or PDE7B or PDE11A or PDE8B | -
"Adenosine Kinase, Mitochondrial" | ATP + Adenosine => Hydrogen Ion + ADP + AMP | mitochondrion | 2.7.1.20, 2.7.1.74 | - | -
"Deoxycytidine Kinase, Mitochondrial (ATP)" | ATP + Deoxycytidine <=> Hydrogen Ion + ADP + dCMP | mitochondrion | 2.7.1.145, 2.7.1.213, 2.7.1.74 | - | -
ATP Diphosphohydrolase | 2 H2O + ATP => 2 Hydrogen Ion + 2 Phosphate + AMP | extracellular space | 3.6.1.5 | ENTPD2 or ENTPD2 or ENTPD1 or ENTPD3 or ENTPD6 or ENTPD5 | -
"Cytidine Kinase (ATP), Mitochondrial" | ATP + Cytidine => Hydrogen Ion + ADP + Cytidine monophosphate | mitochondrion | 2.7.1.213, 2.7.1.48 | - | -
"Cytidylate Kinase (CMP), Mitochondrial" | ATP + Cytidine monophosphate <=> ADP + CDP | mitochondrion | 2.7.4.14, 2.7.4.25 | CMPK2 | -
"Nucleoside-Diphosphate Kinase (ATP:CDP), Mitochondrial" | ATP + CDP <=> ADP + Cytidine triphosphate | mitochondrion | 2.7.4.6 | NME4 or NME6 | -
Deoxyadenosine Kinase | ATP + Deoxyadenosine => Hydrogen Ion + ADP + Deoxyadenosine monophosphate | cytosol | 2.7.1.145, 2.7.1.74, 2.7.1.76 | - | -
Deoxyuridine Kinase (ATP:Deoxyuridine) | ATP + Deoxyuridine => Hydrogen Ion + ADP + dUMP | cytosol | 2.7.1.145, 2.7.1.21 | TK1 or TK2 | -
Thymidylate Synthase | "5,10-Methylene-THF" + dUMP => Dihydrofolic acid + 5-Thymidylic acid | cytosol | 2.1.1.45 | TYMS | -
Guanylate Cyclase | Guanosine triphosphate => Cyclic GMP + Pyrophosphate | cytosol | 4.6.1.1, 4.6.1.2 | (GUCY1A2 and GUCY1B1) or NPR2 or (GUCY1A1 and GUCY1B2) or GUCY2F or NPR2 or GUCY2C or NPR1 or (GUCY1A2 and GUCY1B2) or GUCY2D or (GUCY1A1 and GUCY1B1) | -
"3', 5'-Cyclic-Nucleotide Phosphodiesterase" | H2O + Cyclic GMP => Hydrogen Ion + Guanosine monophosphate | cytosol | 3.1.4.17, 3.1.4.35 | (PDE3A) or (PDE6C) or (PDE9A) or (PDE11A) or (PDE9A) or (PDE1A) or (PDE9A) or (PDE9A) or (PDE5A) or (PDE10A) or (PDE9A) or (PDE6A and PDE6B and PDE6H) or (PDE3B) or (PDE9A) or (PDE9A) or (PDE1C) or (PDE1A) or (PDE2A) or (PDE9A) or (PDE1B) or (PDE9A) or (PDE9A) or (PDE9A) or (PDE5A) or (PDE9A) or (PDE9A) or (PDE9A) or (PDE9A) or (PDE3B) or (PDE5A) or (PDE9A) or (PDE6A and PDE6C and PDE6B and PDE6D and PDE6G) or (PDE9A) | -
"Nucleoside-Diphosphatase (UDP), Golgi Apparatus" | Uridine 5'-diphosphate + H2O => Hydrogen Ion + Phosphate + Uridine 5'-monophosphate | Golgi apparatus | 3.6.1.5, 3.6.1.6 | ENTPD4 | -
"Nucleoside-Diphosphate Kinase (ATP:dTDP), Mitochondrial" | ATP + dTDP => ADP + Thymidine 5'-triphosphate | mitochondrion | 2.7.4.6 | NME4 | -
"Nucleoside-Diphosphate Kinase (ATP:dCDP), Mitochondrial" | ATP + dCDP => ADP + dCTP | mitochondrion | 2.7.4.6 | NME4 | -
"Nucleoside-Diphosphate Kinase (ATP:dADP), Mitochondrial" | ATP + dADP => ADP + Deoxyadenosine triphosphate | mitochondrion | 2.7.4.6 | NME4 or NME6 | -
"3', 5'-Cyclic-Nucleotide Phosphodiesterase, Nucleus" | Cyclic GMP + H2O => Hydrogen Ion + Guanosine monophosphate | nucleus | 3.1.4.17 | PDE9A | -
ATP:Deoxyguanosine 5-Phosphotransferase | ATP + Deoxyguanosine => Hydrogen Ion + ADP + 2'-Deoxyguanosine 5'-monophosphate | cytosol | 2.7.1.113 | DGUOK | -
Adenylate Kinase | ATP + AMP <=> 2 ADP | cytosol | 2.7.4.3 | AK4 or AK4 or AK2 or AK2 or AK2 or AK4 | -
Adenylosuccinate Synthase | L-Aspartic acid + Guanosine triphosphate + Inosinic acid => 2 Hydrogen Ion + Phosphate + Guanosine diphosphate + Adenylsuccinic acid | cytosol | 6.3.4.4 | ADSS2 or ADSS1 or ADSS1 | -
Adenylosuccinate Lyase | Adenylsuccinic acid => AMP + Fumaric acid | cytosol | 4.3.2.2 | ADSL or ADSL | -
"3', 5'-Bisphosphate Nucleotidase" | H2O + "Adenosine 3',5'-diphosphate" => Phosphate + AMP | cytosol | 3.1.3.7, 3.1.3.97 | BPNT1 | -
IMP Dehydrogenase | H2O + NAD + Inosinic acid => Hydrogen Ion + NADH + Xanthylic acid | cytosol | 1.1.1.205 | IMPDH1 or IMPDH2 or IMPDH1 | -
GMP Synthase | H2O + ATP + L-Glutamine + Xanthylic acid => 2 Hydrogen Ion + L-Glutamic acid + AMP + Pyrophosphate + Guanosine monophosphate | cytosol | 6.3.5.2 | GMPS | -
Nucleoside-Diphosphate Kinase (ATP:IDP) | ATP + IDP <=> ADP + Inosine triphosphate | cytosol | 2.7.4.6 | (NME2 and NME1) or (NME1 and NME2) | -
5'-Nucleotidase (AMP) | H2O + AMP => Phosphate + Adenosine | cytosol | 3.1.3.5 | NT5E or NT5C | -
Purine-Nucleoside Phosphorylase (Adenosine) | Phosphate + Adenosine <=> Adenine + Ribose 1-phosphate | cytosol | 2.4.2.1 | PNP | -
Adenosine Kinase | ATP + Adenosine => Hydrogen Ion + ADP + AMP | cytosol | 2.7.1.20, 2.7.1.74 | - | -
ADPribose Diphosphatase | H2O + Adenosine diphosphate ribose => 2 Hydrogen Ion + AMP + D-Ribose 5-phosphate | cytosol | 3.6.1.13 | NUDT5 | -
"Adenylate Kinase, Mitochondrial" | ATP + AMP <=> 2 ADP | mitochondrion | 2.7.4.3 | AK4 or AK4 or AK2 or AK2 or AK2 or AK4 | -
Adentylate Kinase (GTP) | AMP + Guanosine triphosphate <=> ADP + Guanosine diphosphate | mitochondrion | 2.7.4.10, 2.7.4.4 | AK3 | -
Adenylate Kinase (D Form) | Deoxyadenosine monophosphate + Deoxyadenosine triphosphate <=> 2 dADP | cytosol | - | AK5 or AK5 | -
"Cytidylate Kinase (CMP, dATP)" | Deoxyadenosine triphosphate + Cytidine monophosphate <=> dADP + CDP | cytosol | - | CMPK1 | -
UMP Kinase (CTP) | Cytidine triphosphate + Uridine 5'-monophosphate <=> Uridine 5'-diphosphate + CDP | cytosol | - | CMPK1 | -
"Cytidylate Kinase (CMP, dGTP)" | Cytidine monophosphate + dGTP <=> CDP + dGDP | cytosol | - | CMPK1 | -
Nucleoside-Diphosphate Kinase (ATP:CDP) | ATP + CDP <=> ADP + Cytidine triphosphate | cytosol | 2.7.4.6 | NME4 or NME6 | -
"Cytidylate Kinase (dCMP, dGTP)" | dGTP + dCMP <=> dGDP + dCDP | cytosol | - | CMPK1 | -
"Cytidylate Kinase (dCMP, dATP)" | Deoxyadenosine triphosphate + dCMP <=> dADP + dCDP | cytosol | - | CMPK1 | -
ATP:AMP Phosphotransferase Ec:2.7.4.11 | ATP + Deoxyadenosine monophosphate <=> ADP + dADP | cytosol | 2.7.4.11 | AK2 or AK1 or AK7 or AK5 or AK4 or 100507855.1 | -
UMP Kinase (dGTP) | dGTP + Uridine 5'-monophosphate <=> Uridine 5'-diphosphate + dGDP | cytosol | - | CMPK1 | -
UMP Kinase (GTP) | Guanosine triphosphate + Uridine 5'-monophosphate <=> Uridine 5'-diphosphate + Guanosine diphosphate | cytosol | - | CMPK1 | -
Adentylate Kinase (GTP) | AMP + Guanosine triphosphate <=> ADP + Guanosine diphosphate | cytosol | 2.7.4.10, 2.7.4.4 | AK5 or AK5 | -
Guanylate Kinase (GMP:ATP) | ATP + Guanosine monophosphate <=> ADP + Guanosine diphosphate | cytosol | 2.7.4.8 | GUK1 | -
Nucleoside-Diphosphate Kinase (ATP:GDP) | ATP + Guanosine diphosphate <=> ADP + Guanosine triphosphate | cytosol | 2.7.4.6 | (NME3) or (NME2 and NME1) or (NME6) or (NME7) or (NME7) or (NME2 and NME1) | -
Guanylate Cyclase | Guanosine triphosphate => Cyclic GMP + Pyrophosphate | cytosol | 4.6.1.1, 4.6.1.2 | (GUCY1A2 and GUCY1B1) or NPR2 or (GUCY1A1 and GUCY1B2) or GUCY2F or NPR2 or GUCY2C or NPR1 or (GUCY1A2 and GUCY1B2) or GUCY2D or (GUCY1A1 and GUCY1B1) | -
"3', 5'-Cyclic-Nucleotide Phosphodiesterase" | H2O + Cyclic GMP => Hydrogen Ion + Guanosine monophosphate | cytosol | 3.1.4.17, 3.1.4.35 | (PDE3A) or (PDE6C) or (PDE9A) or (PDE11A) or (PDE9A) or (PDE1A) or (PDE9A) or (PDE9A) or (PDE5A) or (PDE10A) or (PDE9A) or (PDE6A and PDE6B and PDE6H) or (PDE3B) or (PDE9A) or (PDE9A) or (PDE1C) or (PDE1A) or (PDE2A) or (PDE9A) or (PDE1B) or (PDE9A) or (PDE9A) or (PDE9A) or (PDE5A) or (PDE9A) or (PDE9A) or (PDE9A) or (PDE9A) or (PDE3B) or (PDE5A) or (PDE9A) or (PDE6A and PDE6C and PDE6B and PDE6D and PDE6G) or (PDE9A) | -
5'-Nucleotidase (GMP) | H2O + Guanosine monophosphate => Phosphate + Guanosine | cytosol | 3.1.3.5 | NT5E or NT5C | -
Guanosine Aminohydrolase | H2O + Hydrogen Ion + Guanosine <=> Ammonia + Xanthosine | cytosol | 3.5.4.15 | - | -
Purine-Nucleoside Phosphorylase (Xanthosine) | Phosphate + Xanthosine <=> Xanthine + Ribose 1-phosphate | cytosol | 2.4.2.-, 2.4.2.1 | PNP | -
Purine-Nucleoside Phosphorylase (Adenosine) | Phosphate + Adenosine <=> Adenine + Ribose 1-phosphate | cytosol | 2.4.2.1 | PNP | -
Xanthine:NAD+ Oxidoreductase | H2O + NAD + Hypoxanthine <=> Hydrogen Ion + NADH + Xanthine | cytosol | 1.17.1.4 | XDH | -
Adenosine Monophosphate Deaminase | H2O + Hydrogen Ion + AMP => Ammonia + Inosinic acid | cytosol | 3.5.4.17, 3.5.4.6 | AMPD2 or AMPD1 or AMPD2 or AMPD3 or AMPD2 | -
Adenylosuccinate Synthase | L-Aspartic acid + Guanosine triphosphate + Inosinic acid => 2 Hydrogen Ion + Phosphate + Guanosine diphosphate + Adenylsuccinic acid | cytosol | 6.3.4.4 | ADSS2 or ADSS1 or ADSS1 | -
Adenylosuccinate Lyase | Adenylsuccinic acid => AMP + Fumaric acid | cytosol | 4.3.2.2 | ADSL or ADSL | -
Sulfate Adenylyltransferase | Hydrogen Ion + ATP + Sulfate => Pyrophosphate + Adenosine phosphosulfate | cytosol | 2.7.7.4 | PAPSS2 or PAPSS1 | -
Adenylyl-Sulfate Kinase | ATP + Adenosine phosphosulfate => Hydrogen Ion + ADP + Phosphoadenosine phosphosulfate | cytosol | 2.7.1.25 | PAPSS2 or PAPSS1 | -
Thioredoxin Reductase (NADPH) | Hydrogen Ion + NADPH + Oxidized Thioredoxin => NADP + Reduced Thioredoxin | cytosol | 1.6.4.5, 1.8.1.9 | TXNRD1 or TXNRD1 or TXNRD1 or TXNRD1 | -
2-Deoxyadenosine 5-Diphosphate:Oxidized-Thioredoxin 2-Oxidoreductase | H2O + dGTP + Oxidized Thioredoxin <=> Guanosine triphosphate + Reduced Thioredoxin | cytosol | 1.17.4.1 | RRM2B and RRM1 and RRM2 | -
2-Deoxyadenosine 5-Diphosphate:Oxidized-Thioredoxin 2-Oxidoreductase | H2O + Deoxyuridine triphosphate + Oxidized Thioredoxin <=> Uridine triphosphate + Reduced Thioredoxin | cytosol | 1.17.4.1 | RRM2B and RRM1 and RRM2 | -
Ribonucleoside-Diphosphate Reductase (ADP) | ADP + Reduced Thioredoxin => H2O + dADP + Oxidized Thioredoxin | cytosol | 1.17.4.1 | (RRM1 and RRM2) or RRM2B | -
2-Deoxyadenosine 5-Diphosphate:Oxidized-Thioredoxin 2-Oxidoreductase | H2O + Deoxyadenosine triphosphate + Oxidized Thioredoxin => ATP + Reduced Thioredoxin | cytosol | 1.17.4.1 | RRM2B and RRM1 and RRM2 | -
CTP Synthase (NH3) | Ammonia + ATP + Uridine triphosphate => 2 Hydrogen Ion + ADP + Phosphate + Cytidine triphosphate | cytosol | 6.3.4.2 | CTPS1 or CTPS2 | -
DUTP:Cytidine 5-Phosphotransferase | Cytidine + Deoxyuridine triphosphate <=> Hydrogen Ion + Cytidine monophosphate + dUDP | cytosol | 2.7.1.48 | UCK1 or UCK2 | -
Nucleoside-Diphosphate Kinase (ATP:dUDP) | ATP + dUDP <=> ADP + Deoxyuridine triphosphate | cytosol | 2.7.4.6 | NME4 or NME6 | -
DUTP:Uridine 5-Phosphotransferase | Uridine + Deoxyuridine triphosphate <=> Hydrogen Ion + dUDP + Uridine 5'-monophosphate | cytosol | 2.7.1.48 | UCK1 or UCK2 or UCKL1 | -
ATP:dUMP Phosphotransferase | ATP + dUMP <=> ADP + dUDP | cytosol | 3.2.1.18 | - | -
IMP Dehydrogenase | H2O + NAD + Inosinic acid => Hydrogen Ion + NADH + Xanthylic acid | cytosol | 1.1.1.205 | IMPDH1 or IMPDH2 or IMPDH1 | -
GMP Synthase | H2O + ATP + L-Glutamine + Xanthylic acid => 2 Hydrogen Ion + L-Glutamic acid + AMP + Pyrophosphate + Guanosine monophosphate | cytosol | 6.3.5.2 | GMPS | -
5'-Nucleotidase (XMP) | H2O + Xanthylic acid => Phosphate + Xanthosine | cytosol | 3.1.3.5 | NT5C2 or NT5C or NT5C1B or NT5C1B or NT5C1A or NT5C3A or NT5E | -
Adenylate Cyclase | ATP => Pyrophosphate + Cyclic AMP | cytosol | 4.6.1.1 | ADCY6 or ADCY10 or ADCY3 or ADCY6 or ADCY8 or ADCY2 or ADCY7 or ADCY1 or ADCY4 or ADCY9 or ADCY5 | -
"3', 5'-Cyclic-Nucleotide Phosphodiesterase" | H2O + Cyclic AMP => Hydrogen Ion + AMP | cytosol | 3.1.4.17, 3.1.4.53 | PDE3A or PDE4B or PDE8A or PDE1B or PDE7A or PDE4C or PDE7A or PDE1C or PDE4D or PDE1A or PDE3B or PDE8A or PDE10A or PDE8A or PDE3B or PDE4A or PDE2A or PDE1A or PDE8A or PDE8A or PDE7B or PDE11A or PDE8B | -
"Adenosine Kinase, Mitochondrial" | ATP + Adenosine => Hydrogen Ion + ADP + AMP | mitochondrion | 2.7.1.20, 2.7.1.74 | - | -
"Deoxycytidine Kinase, Mitochondrial (ATP)" | ATP + Deoxycytidine <=> Hydrogen Ion + ADP + dCMP | mitochondrion | 2.7.1.145, 2.7.1.213, 2.7.1.74 | - | -
ATP Diphosphohydrolase | 2 H2O + ATP => 2 Hydrogen Ion + 2 Phosphate + AMP | extracellular space | 3.6.1.5 | ENTPD2 or ENTPD2 or ENTPD1 or ENTPD3 or ENTPD6 or ENTPD5 | -
ATPcytidine 5-Phosphotransferase | ATP + Cytidine => Hydrogen Ion + ADP + Cytidine monophosphate | cytosol | 2.7.1.213, 2.7.1.48 | UCK2 or UCK1 | -
"Cytidylate Kinase (CMP), Mitochondrial" | ATP + Cytidine monophosphate <=> ADP + CDP | mitochondrion | 2.7.4.14, 2.7.4.25 | CMPK2 | -
"Nucleoside-Diphosphate Kinase (ATP:CDP), Mitochondrial" | ATP + CDP <=> ADP + Cytidine triphosphate | mitochondrion | 2.7.4.6 | NME4 or NME6 | -
"Nucleoside-Diphosphatase (UDP), Endoplasmic Reticulum" | H2O + Uridine 5'-diphosphate => Hydrogen Ion + Phosphate + Uridine 5'-monophosphate | endoplasmic reticulum | 3.6.1.5, 3.6.1.6 | CANT1 or ENTPD5 or ENTPD4 | -
"Nucleoside-Diphosphatase (UDP), Golgi Apparatus" | Uridine 5'-diphosphate + H2O => Hydrogen Ion + Phosphate + Uridine 5'-monophosphate | Golgi apparatus | 3.6.1.5, 3.6.1.6 | ENTPD4 | -
"Nucleoside-Diphosphate Kinase (ATP:dTDP), Mitochondrial" | ATP + dTDP => ADP + Thymidine 5'-triphosphate | mitochondrion | 2.7.4.6 | NME4 | -
"Nucleoside-Diphosphate Kinase (ATP:dGDP), Mitochondrial" | ATP + dGDP => ADP + dGTP | mitochondrion | 2.7.4.6 | NME4 or NME6 | -
"Nucleoside-Diphosphate Kinase (ATP:dCDP), Mitochondrial" | ATP + dCDP => ADP + dCTP | mitochondrion | 2.7.4.6 | NME4 | -
"Nucleoside-Diphosphate Kinase (ATP:dADP), Mitochondrial" | ATP + dADP => ADP + Deoxyadenosine triphosphate | mitochondrion | 2.7.4.6 | NME4 or NME6 | -
"5'-Nucleotidase (dTMP), Mitochondrial" | H2O + 5-Thymidylic acid => Phosphate + Thymidine | mitochondrion | 3.1.3.35, 3.1.3.5, 3.1.3.89 | NT5M | -
"5'-Nucleotidase (AMP), Extracellular" | H2O + AMP => Adenosine + Phosphate | extracellular space | 3.1.3.5 | NT5E or NT5C | -
"3', 5'-Cyclic-Nucleotide Phosphodiesterase, Nucleus" | Cyclic GMP + H2O => Hydrogen Ion + Guanosine monophosphate | nucleus | 3.1.4.17 | PDE9A | -
"Deoxycytidine Deaminase, Nuclear" | H2O + Hydrogen Ion + Deoxycytidine => Ammonia + Deoxyuridine | nucleus | 3.5.4.5 | AICDA | -
Hypoxanthine:Oxygen Oxidoreductase | H2O + Oxygen + Hypoxanthine => Hydrogen peroxide + Xanthine | cytosol | 1.17.3.2 | XDH | -
Adenylate Kinase | ATP + AMP <=> 2 ADP | cytosol | 2.7.4.3 | AK4 or AK4 or AK2 or AK2 or AK2 or AK4 | -
"3', 5'-Bisphosphate Nucleotidase" | H2O + "Adenosine 3',5'-diphosphate" => Phosphate + AMP | cytosol | 3.1.3.7, 3.1.3.97 | BPNT1 | -
Nucleoside-Diphosphate Kinase (ATP:IDP) | ATP + IDP <=> ADP + Inosine triphosphate | cytosol | 2.7.4.6 | (NME2 and NME1) or (NME1 and NME2) | -
Thymidine Kinase (ATP:Thymidine) | ATP + Thymidine => Hydrogen Ion + ADP + 5-Thymidylic acid | cytosol | 2.7.1.145, 2.7.1.21 | TK2 | -
5'-Nucleotidase (dAMP) | H2O + Deoxyadenosine monophosphate => Phosphate + Deoxyadenosine | cytosol | 3.1.3.5, 3.1.3.89 | NT5C2 or NT5C or NT5C1B or NT5C1B or NT5C1A or NT5C3A or NT5E | -
5'-Nucleotidase (AMP) | H2O + AMP => Phosphate + Adenosine | cytosol | 3.1.3.5 | NT5E or NT5C | -
Adenosine Kinase | ATP + Adenosine => Hydrogen Ion + ADP + AMP | cytosol | 2.7.1.20, 2.7.1.74 | - | -
ADPribose Diphosphatase | H2O + Adenosine diphosphate ribose => 2 Hydrogen Ion + AMP + D-Ribose 5-phosphate | cytosol | 3.6.1.13 | NUDT5 | -
Thymidylate Synthase | "5,10-Methylene-THF" + dUMP => Dihydrofolic acid + 5-Thymidylic acid | cytosol | 2.1.1.45 | TYMS | -
"Adenylate Kinase, Mitochondrial" | ATP + AMP <=> 2 ADP | mitochondrion | 2.7.4.3 | AK4 or AK4 or AK2 or AK2 or AK2 or AK4 | -
Adenylate Cyclase | ATP => Pyrophosphate + Cyclic AMP | cytosol | 4.6.1.1 | ADCY6 or ADCY10 or ADCY3 or ADCY6 or ADCY8 or ADCY2 or ADCY7 or ADCY1 or ADCY4 or ADCY9 or ADCY5 | -
"3', 5'-Cyclic-Nucleotide Phosphodiesterase" | H2O + Cyclic AMP => Hydrogen Ion + AMP | cytosol | 3.1.4.17, 3.1.4.53 | PDE3A or PDE4B or PDE8A or PDE1B or PDE7A or PDE4C or PDE7A or PDE1C or PDE4D or PDE1A or PDE3B or PDE8A or PDE10A or PDE8A or PDE3B or PDE4A or PDE2A or PDE1A or PDE8A or PDE8A or PDE7B or PDE11A or PDE8B | -
Sulfate Adenylyltransferase | Hydrogen Ion + ATP + Sulfate => Pyrophosphate + Adenosine phosphosulfate | cytosol | 2.7.7.4 | PAPSS2 or PAPSS1 | -
Adenylyl-Sulfate Kinase | ATP + Adenosine phosphosulfate => Hydrogen Ion + ADP + Phosphoadenosine phosphosulfate | cytosol | 2.7.1.25 | PAPSS2 or PAPSS1 | -
Thioredoxin Reductase (NADPH) | Hydrogen Ion + NADPH + Oxidized Thioredoxin => NADP + Reduced Thioredoxin | cytosol | 1.6.4.5, 1.8.1.9 | TXNRD1 or TXNRD1 or TXNRD1 or TXNRD1 | -
2-Deoxyadenosine 5-Diphosphate:Oxidized-Thioredoxin 2-Oxidoreductase | H2O + dGTP + Oxidized Thioredoxin <=> Guanosine triphosphate + Reduced Thioredoxin | cytosol | 1.17.4.1 | RRM2B and RRM1 and RRM2 | -
Adentylate Kinase (GTP) | AMP + Guanosine triphosphate <=> ADP + Guanosine diphosphate | cytosol | 2.7.4.10, 2.7.4.4 | AK5 or AK5 | -
Guanylate Kinase (GMP:ATP) | ATP + Guanosine monophosphate <=> ADP + Guanosine diphosphate | cytosol | 2.7.4.8 | GUK1 | -
Ribonucleoside-Diphosphate Reductase (GDP) | Guanosine diphosphate + Reduced Thioredoxin => H2O + dGDP + Oxidized Thioredoxin | cytosol | 1.17.4.1 | (RRM1 and RRM2) or RRM2B | -
"Cytidylate Kinase (CMP, dGTP)" | Cytidine monophosphate + dGTP <=> CDP + dGDP | cytosol | - | CMPK1 | -
Cytidylate Kinase (dCMP) | Cytidine triphosphate + dCMP <=> CDP + dCDP | cytosol | 2.7.4.14 | CMPK1 | -
Cytidylate Kinase (CMP) (GTP) | Guanosine triphosphate + Cytidine monophosphate <=> Guanosine diphosphate + CDP | cytosol | - | AK5 or AK5 | -
"Cytidylate Kinase (dCMP, dGTP)" | dGTP + dCMP <=> dGDP + dCDP | cytosol | - | CMPK1 | -
Nucleoside-Diphosphatase (dCDP) | H2O + dCDP => Hydrogen Ion + Phosphate + dCMP | cytosol | 3.6.1.12, 3.6.1.6 | DCTPP1 | -
DUTP:Uridine 5-Phosphotransferase | Uridine + Deoxyuridine triphosphate <=> Hydrogen Ion + dUDP + Uridine 5'-monophosphate | cytosol | 2.7.1.48 | UCK1 or UCK2 or UCKL1 | -
Nucleoside-Diphosphate Kinase (ATP:dUDP) | ATP + dUDP <=> ADP + Deoxyuridine triphosphate | cytosol | 2.7.4.6 | NME4 or NME6 | -
2-Deoxyadenosine 5-Diphosphate:Oxidized-Thioredoxin 2-Oxidoreductase | H2O + Deoxyuridine triphosphate + Oxidized Thioredoxin <=> Uridine triphosphate + Reduced Thioredoxin | cytosol | 1.17.4.1 | RRM2B and RRM1 and RRM2 | -
2-Deoxyadenosine 5-Diphosphate:Oxidized-Thioredoxin 2-Oxidoreductase | H2O + dCTP + Oxidized Thioredoxin <=> Cytidine triphosphate + Reduced Thioredoxin | cytosol | 1.17.4.1 | RRM2B and RRM1 and RRM2 | -
Ribonucleoside-Diphosphate Reductase (ADP) | ADP + Reduced Thioredoxin => H2O + dADP + Oxidized Thioredoxin | cytosol | 1.17.4.1 | (RRM1 and RRM2) or RRM2B | -
UMP Kinase (dATP) | Deoxyadenosine triphosphate + Uridine 5'-monophosphate <=> Uridine 5'-diphosphate + dADP | cytosol | - | CMPK1 | -
Adenylate Kinase (D Form) | Deoxyadenosine triphosphate + Deoxyadenosine monophosphate <=> 2 dADP | cytosol | - | AK5 or AK5 | -
UMP Kinase (dCTP) | dCTP + Uridine 5'-monophosphate <=> Uridine 5'-diphosphate + dCDP | cytosol | - | CMPK1 | -
UMP Kinase (UTP) | Uridine triphosphate + Uridine 5'-monophosphate <=> 2 Uridine 5'-diphosphate | cytosol | - | CMPK1 | -
Ribonucleoside-Diphosphate Reductase (UDP) | Uridine 5'-diphosphate + Reduced Thioredoxin => H2O + dUDP + Oxidized Thioredoxin | cytosol | 1.17.4.1 | (RRM1 and RRM2) or RRM2B | -
ATP:dUMP Phosphotransferase | ATP + dUMP <=> ADP + dUDP | cytosol | 3.2.1.18 | - | -
Guanosine Aminohydrolase | H2O + Hydrogen Ion + Guanosine <=> Ammonia + Xanthosine | cytosol | 3.5.4.15 | - | -
Purine-Nucleoside Phosphorylase (Xanthosine) | Phosphate + Xanthosine <=> Xanthine + Ribose 1-phosphate | cytosol | 2.4.2.-, 2.4.2.1 | PNP | -
Purine-Nucleoside Phosphorylase (Adenosine) | Phosphate + Adenosine <=> Adenine + Ribose 1-phosphate | cytosol | 2.4.2.1 | PNP | -
Guanylate Cyclase | Guanosine triphosphate => Cyclic GMP + Pyrophosphate | cytosol | 4.6.1.1, 4.6.1.2 | (GUCY1A2 and GUCY1B1) or NPR2 or (GUCY1A1 and GUCY1B2) or GUCY2F or NPR2 or GUCY2C or NPR1 or (GUCY1A2 and GUCY1B2) or GUCY2D or (GUCY1A1 and GUCY1B1) | -
"3', 5'-Cyclic-Nucleotide Phosphodiesterase" | H2O + Cyclic GMP => Hydrogen Ion + Guanosine monophosphate | cytosol | 3.1.4.17, 3.1.4.35 | (PDE3A) or (PDE6C) or (PDE9A) or (PDE11A) or (PDE9A) or (PDE1A) or (PDE9A) or (PDE9A) or (PDE5A) or (PDE10A) or (PDE9A) or (PDE6A and PDE6B and PDE6H) or (PDE3B) or (PDE9A) or (PDE9A) or (PDE1C) or (PDE1A) or (PDE2A) or (PDE9A) or (PDE1B) or (PDE9A) or (PDE9A) or (PDE9A) or (PDE5A) or (PDE9A) or (PDE9A) or (PDE9A) or (PDE9A) or (PDE3B) or (PDE5A) or (PDE9A) or (PDE6A and PDE6C and PDE6B and PDE6D and PDE6G) or (PDE9A) | -
Adenylosuccinate Synthase | L-Aspartic acid + Guanosine triphosphate + Inosinic acid => 2 Hydrogen Ion + Phosphate + Guanosine diphosphate + Adenylsuccinic acid | cytosol | 6.3.4.4 | ADSS2 or ADSS1 or ADSS1 | -
Adenylosuccinate Lyase | Adenylsuccinic acid => AMP + Fumaric acid | cytosol | 4.3.2.2 | ADSL or ADSL | -
"Adenosine Kinase, Mitochondrial" | ATP + Adenosine => Hydrogen Ion + ADP + AMP | mitochondrion | 2.7.1.20, 2.7.1.74 | - | -

Subsystem: Nucleotide interconversion